Gut microbiome atlas model msp_0905c, a genome-scale metabolic model of Treponema succinifaciens (metagenomic species pangenome msp_0905c): subsystems with one or two reactions
The model file names no subsystems; reactions are grouped by the subsystem or pathway that their identifiers have in BiGG, VMH, KEGG or MetaCyc, so a group may be only a fragment of its pathway.

(aminomethyl)phosphonate degradation
- H2O + PPi => 2 Phosphate + 2 H+ in the cytosol. Pyrophosphate phosphohydrolase (EC 3.6.1.1), no gene assigned.

Taurine and hypotaurine metabolism
- Phosphate + Acetyl-CoA + H+ <=> CoA + Acetylphosphate in the cytosol. Acetyl-CoA:orthophosphate acetyltransferase (EC 2.3.1.8), no gene assigned.
- ADP + Acetylphosphate => ATP + Acetate + H+ in the cytosol. ATP:acetate phosphotransferase (EC 2.7.2.1, 2.7.2.15), no gene assigned.

superoxide radicals degradation
- 2 O2- => O2 + H2O2 in the cytosol. Superoxide:superoxide oxidoreductase (EC 1.15.1.1), no gene assigned.

glucose and glucose-1-phosphate degradation
- H2O + Glucose-1-phosphate => Phosphate + D-Glucose + H+ in the cytosol. D-Glucose-1-phosphate phosphohydrolase (EC 3.1.3.10), no gene assigned.

D-Alanine metabolism
- L-Alanine <=> D-Alanine in the cytosol. L-Alanine racemase (EC 5.1.1.1), no gene assigned.
- ATP + 2 D-Alanine => ADP + Phosphate + H+ + Ala-Ala in the cytosol. D-AlanineD-Alanine ligase (ADP-forming) (EC 6.3.2.4), no gene assigned.

superpathway of chorismate metabolism
- H2O + GTP => Formate + H+ + 7,8-Dihydroneopterin 3'-triphosphate in the cytosol. GTP 7,8-8,9-dihydrolase (EC 3.5.4.16), no gene assigned.

S-methyl-5-thio-alpha-D-ribose 1-phosphate degradation II
- MTTL + O-Acetyl-L-homoserine => Acetate + L-Methionine + H+ in the cytosol. O-Acetyl-L-homoserine acetate-lyase (adding methanethiol) (EC 2.5.1.49, 4.2.99.10), no gene assigned.

Methane metabolism
- ATP + D-fructose-6-phosphate => ADP + D-fructose-1,6-bisphosphate in the cytosol. ATP:D-fructose-6-phosphate 1-phosphotransferase (EC 2.7.1.11), no gene assigned.
- D-fructose-1,6-bisphosphate <=> Glycerone-phosphate + Glyceraldehyde3-phosphate in the cytosol. D-Fructose-1,6-bisphosphate D-glyceraldehyde-3-phosphate-lyase (EC 4.1.2.13), no gene assigned.

beta-Alanine metabolism
- ATP + L-Lysine + beta-Alanine => PPi + AMP + beta-Alanyl-L-lysine in the cytosol. L-Lysine:beta-alanine ligase (AMP-forming) (EC 6.3.2.11), no gene assigned.
- ATP + L-Arginine + beta-Alanine => PPi + AMP + beta-Alanyl-L-arginine in the cytosol. L-Arginine:beta-alanine ligase (AMP-forming) (EC 6.3.2.11), no gene assigned.

beta-alanine biosynthesis II
- ATP + CoA + H+ + Propionate => PPi + AMP + Propionyl-CoA in the cytosol. Propanoate:CoA ligase (AMP-forming) (EC 6.2.1.17, 6.2.1.1), no gene assigned.

glycerol degradation V
- Phosphoenolpyruvate + Glycerone => Pyruvate + Glycerone-phosphate in the cytosol. Phosphoenolpyruvate:glycerone phosphotransferase (EC 2.7.1.121), no gene assigned.

Carbon fixation in photosynthetic organisms
- D-fructose-6-phosphate + Glyceraldehyde3-phosphate <=> D-Xylulose5-phosphate + D-Erythrose4-phosphate in the cytosol. D-Fructose 6-phosphate:D-glyceraldehyde-3-phosphate glycolaldehyde (EC 2.2.1.1), no gene assigned.
- Sedoheptulose 1,7-bisphosphate <=> Glycerone-phosphate + D-Erythrose4-phosphate in the cytosol. Sedoheptulose 1,7-bisphosphate D-glyceraldehyde-3-phosphate-lyase (EC 4.1.2.13), no gene assigned.

Biotin metabolism
- PPi + Biotinyl-5-AMP => ATP + H+ + BIOT in the cytosol. Biotin:CoA ligase (AMP-forming) (EC 6.2.1.11, 6.3.4.9, 6.3.4.10, 6.3.4.11, 6.3.4.15), no gene assigned.
- Biotinyl-5-AMP + Apo-[carboxylase] => AMP + Holo-[carboxylase] in the cytosol. Biotinyl-5'-AMP:apo-[carboxylase] ligase (AMP-forming) (EC 6.3.4.9, 6.3.4.10, 6.3.4.11, 6.3.4.15), no gene assigned.

Lysine degradation
- NADH + H+ + Crotonyl-CoA => NAD + Butyryl-CoA in the cytosol. Butanoyl-CoA:(acceptor) 2,3-oxidoreductase (EC 1.3.1.44, 1.3.99.2), no gene assigned.
- Glycine + 4-Trimethylammoniobutanal <=> 3-Hydroxy-N6,N6,N6-trimethyl-L-lysine in the cytosol. 5,10-Methylenetetrahydrofolate:glycine hydroxymethyltransferase (EC 2.1.2.1, 4.1.2.-), no gene assigned.

Inositol phosphate metabolism
- H2O + Inositol 1-phosphate => Phosphate + H+ + L-Inositol in the cytosol. myo-Inositol 1-phosphate phosphahydrolase (EC 3.1.3.25), no gene assigned.
- H2O + Inositol 4-phosphate => Phosphate + H+ + L-Inositol in the cytosol. myo-Inositol 4-phosphate phosphahydrolase (EC 3.1.3.25), no gene assigned.

Nitrogen metabolism
- ADP + Carbamoylphosphate => ATP + H+ + Carbamate in the cytosol. ATP:carbamate phosphotransferase (EC 2.7.2.2), no gene assigned.
- O2 + FMNH2 + Ethylnitronate => H2O + FMN + Acetaldehyde + Nitrite in the cytosol. ethylnitronate:oxygen 2-oxidoreductase (nitrite-forming) (EC 1.13.12.16), no gene assigned.

succinoglycan biosynthesis
- UDP-galactose + Undecaprenylphosphate <=> UMP + alpha-D-Galactosyl-diphosphoundecaprenol in the cytosol. UDP galactose:undecaprenyl-phosphate galactose phosphotransferase (EC 2.7.8.6), no gene assigned.

sedoheptulose bisphosphate bypass
- ATP + Sedoheptulose7-phosphate => ADP + Sedoheptulose 1,7-bisphosphate in the cytosol. ATP:Sedoheptulose 7-phosphate 1-phosphotransferase (EC 2.7.1.11), no gene assigned.

Synthesis and degradation of ketone bodies
- H2O + Acetyl-CoA + Acetoacetyl-CoA => CoA + H+ + HMG-CoA in the cytosol. (S)-3-Hydroxy-3-methylglutaryl-CoA acetoacetyl-CoA-lyase (EC 2.3.3.10, 4.1.3.5), no gene assigned.

Retinol metabolism
- H2O + O2 + Retinal => H2O2 + H+ + Tretin M in the cytosol. Retinal:oxygen oxidoreductase (EC 1.2.3.11), no gene assigned.
- H2O + O2 + 9-cis-Retinal => H2O2 + H+ + 9-cis-Retinoic acid in the cytosol. retinal:oxygen oxidoreductase (EC 1.2.3.11), no gene assigned.

L-lysine biosynthesis I
- Pyruvate + L-Aspartate4-semialdehyde => 2 H2O + H+ + Dihydrodipicolinate in the cytosol. L-Aspartate-4-semialdehyde hydro-lyase (adding pyruvate and (EC 4.2.1.52), no gene assigned.

Cyanoamino acid metabolism
- H2O + (R)-Amygdalin => D-Glucose + (R)-Prunasin in the cytosol. amygdalin beta-glucosidase (EC 3.2.1.117), no gene assigned.
- H2O + (R)-Prunasin => D-Glucose + Mandelonitrile in the cytosol. (R)-Prunasin beta-D-glucohydrolase (EC 3.2.1.118), no gene assigned.

Polyketide sugar unit biosynthesis
- 2-Oxoglutarate + dTDP-4-amino-4,6-dideoxy-D-glucose => L-Glutamate + dTDP-4-oxo-6-deoxy-D-glucose in the cytosol. dTDP-4-amino-4,6-dideoxy-D-glucose:2-oxoglutarate aminotransferase (EC 2.6.1.33), no gene assigned.
- NADPH + H+ + dTDP-3,4-dioxo-2,6-dideoxy-D-glucose <=> NADP + dTDP-4-oxo-2,6-dideoxy-D-glucose in the cytosol. dTDP-4-oxo-2,6-dideoxy-D-glucose:NADP+ 3-oxidoreductase (EC 1.1.1.-), no gene assigned.

Fatty Acid Degradation
- (S)-3-Hydroxybutyryl-CoA <=> H2O + Crotonyl-CoA in the cytosol. (S)-3-Hydroxybutanoyl-CoA hydro-lyase (EC 4.2.1.17), no gene assigned.
- NADH + H+ + RCHO => NAD + 1-Alcohol in the cytosol. primary_alcohol:NAD+ oxidoreductase (EC 1.1.1.1, 1.1.1.71), no gene assigned.

methylglyoxal degradation VI
- NADH + H+ + D-Lactaldehyde => NAD + (R)-1,2-Propanediol in the cytosol. (R)-Propane-1,2-diol:NAD+ oxidoreductase (EC 1.1.1.77), no gene assigned.

superpathway of seleno-compound metabolism
- O-Acetyl-L-serine + Selenide <=> Acetate + H+ + Selenocysteine in the cytosol. O3-Acetyl-L-serine acetate-lyase (adding hydrogen sulfide) (EC 2.5.1.47), no gene assigned.

C5-Branched dibasic acid metabolism
- L-threo-3-Methylaspartate <=> NH3 + Mesaconate in the cytosol. L-threo-3-Methylaspartate ammonia-lyase (EC 4.3.1.2), no gene assigned.

Caprolactam degradation
- H2O + 2-Oxepanone => H+ + 6-Hydroxyhexanoate in the cytosol. epsilon-Caprolactone lactonohydrolase (EC 3.1.1.17), no gene assigned.

D-Arginine and D-ornithine metabolism
- H2O + NADP + 2,4-Diaminopentanoate <=> NADPH + NH3 + H+ + 2-Amino-4-oxopentanoate in the cytosol. D-threo-2,4-diaminopentanoate:NADP+ oxidoreductase(phosphorylating) (EC 1.2.1.12, 1.4.1.12), no gene assigned.

enterobacterial common antigen biosynthesis
- 2-Oxoglutarate + dTDP-4-amino-4,6-dideoxy-D-galactose => L-Glutamate + dTDP-4-oxo-6-deoxy-D-glucose in the cytosol. dTDP-4-amino-4,6-dideoxy-D-galactose:2-oxoglutarate aminotransferase (EC 2.6.1.59, 2.6.1.33), no gene assigned.
- UDP-N-acetylglucosamine + Undecaprenylphosphate <=> UMP + Undecaprenyl diphospho N-acetyl-glucosamine in the cytosol. UDP-N-acetylglucosamine:undecaprenylphosphate N-acetylglucosamine -1-phosphate transferase (EC 2.7.8.33), no gene assigned.

lactose degradation II
- H2O + 3-Ketolactose => beta-D-Glucose + 3-Keto-beta-D-galactose in the cytosol. 3-Ketolactose galactohydrolase (EC 3.2.1.23), no gene assigned.

Selenocompound metabolism
- ATP + Selenate <=> PPi + Adenylylselenate in the cytosol. ATP:sulfate adenylyltransferase (EC 2.7.7.4), no gene assigned.

Phenylpropanoid biosynthesis
- H2O + beta-D-Glucosyl-2-coumarinate => D-Glucose + 2-Coumarinate in the cytosol. beta-D-Glucosyl-2-coumarinate glucohydrolase (EC 3.2.1.21), no gene assigned.
- S-Adenosyl-L-methionine + 5-Hydroxyferuloyl-CoA <=> S-Adenosyl-homocysteine + H+ + Sinapoyl-CoA in the cytosol. S-adenosyl-L-methionine:caffeoyl-CoA 3-O-methyltransferase (EC 2.1.1.104), no gene assigned.

Chlorocyclohexane and chlorobenzene degradation
- H2O + Chloroacetic acid <=> H+ + Cl- + Glycolate in the cytosol. Chloroacetic acid halidohydrolase (EC 3.8.1.2, 3.8.1.3), no gene assigned.

Styrene degradation
- Acetyl-CoA + Acrylate <=> Acetate + Acrylyl-CoA in the cytosol. rxn03799 (EC 2.8.3.12), no gene assigned.

poly(ribitol phosphate) wall teichoic acid biosynthesis I (B. subtilis)
- UDP-N-acetyl-D-mannosamine + Undecaprenyl diphospho N-acetyl-glucosamine <=> UDP + N-Acetyl-beta-D-mannosaminyl-1,4-N-acetyl-D- glucosaminyldiphosphoundecaprenol in the cytosol. UDP-N-acetyl-D-mannosamine:N-acetyl-beta-D- (EC 2.4.1.187), no gene assigned.

Biosynthesis of ansamycins
- ribose-5-phosphate + Aminofructose 6-phosphate => Sedoheptulose7-phosphate + Iminoerythrose 4-phosphate in the cytosol. sedoheptulose-7-phosphate:D-glyceraldehyde-3-phosphate (EC 2.2.1.1), no gene assigned.

Biosynthesis of vancomycin group antibiotics
- FMN + (S)-4-Hydroxymandelate => FMNH2 + 4-Hydroxybenzoylformate in the cytosol. rxn04482, no gene assigned.

Bisphenol degradation
- Acetate + Quinol => H2O + 4-Hydroxyphenylacetate in the cytosol. aryl-ester hydrolase (EC 3.1.1.2), no gene assigned.

Naphthalene degradation
- NADH + H+ + 1-Naphthaldehyde => NAD + 1-Naphthalenemethanol in the cytosol. alcohol:NAD+ oxidoreductase (EC 1.1.1.1), no gene assigned.
- NADH + H+ + 2-Naphthaldehyde => NAD + (2-Naphthyl)methanol in the cytosol. alcohol:NAD+ oxidoreductase (EC 1.1.1.1), no gene assigned.

Carotenoid biosynthesis
- H2O + O2 + Abscisic aldehyde => H2O2 + H+ + (-)-ABA in the cytosol. abscisic-aldehyde:oxygen oxidoreductase (EC 1.2.3.14), no gene assigned.

mannitol degradation II
- NADH + H+ + D-Mannose => NAD + D-Mannitol in the cytosol. mannitol:NAD+ 1-oxidoreductase (EC 1.1.1.255), no gene assigned.

long-chain fatty acid activation
- ATP + CoA + H+ + Myristic acid => PPi + AMP + Myristoyl-CoA in the cytosol. fatty-acid--CoA ligase (tetradecanoate) (EC 6.2.1.3), no gene assigned.

S-adenosyl-L-methionine cycle I
- S-Ribosylhomocysteine => Homocysteine + 4-5-dihydroxy-2-3-pentanedione in the cytosol. S-(5-deoxy-D-ribos-5-yl)-L-homocysteine homocysteine-lyase (EC 4.4.1.21), no gene assigned.

Ether lipid metabolism
- Acyl-CoA + 1-Alkyl-sn-glycero-3-phosphate => CoA + 2-Acyl-1-alkyl-sn-glycero-3-phosphate in the cytosol. Acetyl-CoA:1-alkyl-sn-glycero-3-phosphate 2-O-acetyltransferase (EC 2.3.1.51), no gene assigned.

Lipopolysaccharide biosynthesis
- UDP-N-acetylglucosamine + HMA => UDP-3-O-(beta-hydroxymyristoyl)-N-acetylglucosamine + ACP in the cytosol. (R)-3-Hydroxytetradecanoly-[acyl-carrier-protein]:UDP-N-acetyl- (EC 2.3.1.129), no gene assigned.

Glycosphingolipid biosynthesis - ganglio series
- H2O + GM1 => Galactose + GM2 in the cytosol. D-Galactosyl-N-acetyl-D-galactosaminyl-(N-acetylneuraminyl)-D- (EC 3.2.1.23), no gene assigned.
- H2O + GM2 => N-Acetyl-D-chondrosamine + GM3 in the cytosol. N-Acetyl-D-galactosaminyl-(N-acetylneuraminyl)-D-galactosyl-D- (EC 3.2.1.52), no gene assigned.

Penicillin and cephalosporin biosynthesis
- H2O + Penam => H+ + Penicilloic acid in the cytosol. Penicillin hydrolase (EC 3.5.2.6), no gene assigned.

UREA CYCLE
- 2 ATP + NH3 + H2CO3 => 2 ADP + Phosphate + H+ + Carbamoylphosphate in the cytosol. rxn07456 (EC 6.3.5.5), no gene assigned.

vancomycin resistance I
- H2O + Ala-Ala <=> 2 D-Alanine in the cytosol. D-Ala-D-Ala dipeptidase (EC 3.4.13.22, 3.4.17.14), no gene assigned.

Ascorbate and aldarate metabolism
- H2O + L-Galactose 1-phosphate => Phosphate + H+ + L-Galactose in the cytosol. rxn07489 (EC 3.1.3.-), no gene assigned.

Biosynthesis of unsaturated fatty acids
- NADPH + H+ + 3-Oxostearoyl-CoA => NADP + 3-Hydroxystearoyl-CoA in the cytosol. rxn07573 (EC 1.1.1.-), no gene assigned.

superpathway of fatty acid biosynthesis II (plant)
- NADH + H+ + (2E)-Hexadecenoyl-[acp] => NAD + Palmitoyl-ACP in the cytosol. enoyl-[acyl-carrier-protein] reductase (NADH) (n-C16:0) (EC 1.3.1.9), no gene assigned.
- H2O + Palmitoyl-ACP => H+ + Palmitate + ACP in the cytosol. fatty-acyl-ACP hydrolase (EC 3.1.2.14), no gene assigned.

superpathway of branched chain amino acid biosynthesis
- NADPH + H+ + 2-Aceto-2-hydroxybutanoate => NADP + 2,3-Dihydroxy-3-methylvalerate in the cytosol. ketol-acid reductoisomerase (2-Acetolactate) (EC 1.1.1.86), no gene assigned.

superpathway of phospholipid biosynthesis I (bacteria)
- Glycerol-3-phosphate + strcoa => CoA + 1-octadecanoyl-sn-glycerol 3-phosphate in the cytosol. stearoyl-glycerol-3-phosphate O-acyltransferase (EC 2.3.1.15), no gene assigned.

fructoselysine and psicoselysine degradation
- ATP + fructoselysine => ADP + Fructoselysine 6-phosphate in the cytosol. rxn11510 (EC 2.7.1.-), no gene assigned.

Flavone and flavonol biosynthesis
- H2O + Luteolin 7-O-[beta-D-glucuronosyl-(1->2)-beta-D-glucuronide]-4'-O-beta-D- glucuronide => Glucuronate + Luteolin 7-O-beta-D-diglucuronide in the cytosol. beta-D-glucuronoside glucuronosohydrolase (EC 3.2.1.31), no gene assigned.

Tryptophan metabolism
- H2O + O2 + 5-Hydroxyindoleacetaldehyde => H2O2 + H+ + 5-Hydroxyindoleacetate in the cytosol. 5-hydroxyindoleacetaldehyde:oxygen oxidoreductase (EC 1.2.3.1), no gene assigned.

Drug metabolism - cytochrome P450
- H2O + O2 + Citalopram aldehyde => H2O2 + H+ + Citalopram propionic acid in the cytosol. citalopram aldehyde:oxygen oxidoreductase (EC 1.2.3.1), no gene assigned.

Butirosin and neomycin biosynthesis
- NADPH + FMN => NADP + FMNH2 in the cytosol. FMN reductase (EC 1.5.1.-, 1.5.1.29, 1.5.1.38), no gene assigned.

Phosphonate and phosphinate metabolism
- Acetyl-CoA + Demethylphosphinothricin <=> CoA + N-Adpt in the cytosol. acetyl-CoA:demethylphosphinothricin N-acetyltransferase (EC 2.3.1.-, 2.3.1.183), no gene assigned.

sulfide oxidation III (persulfide dioxygenase)
- H2O + O2 + S-Sulfanylglutathione => GSH + Sulfite in the cytosol. S-sulfanylglutathione:oxygen oxidoreductase (EC 1.13.11.18), no gene assigned.

Chloroalkane and chloroalkene degradation
- NAD + trans-3-Chloro-2-propene-1-ol <=> NADH + H+ + 3-Chloroallyl aldehyde in the cytosol. trans-3-Chloro-2-propene-1-ol:NAD+ oxidoreductase (EC 1.1.1.1), no gene assigned.
- NAD + cis-3-Chloro-2-propene-1-ol <=> NADH + H+ + cis-3-Chloroallyl aldehyde in the cytosol. cis-3-Chloro-2-propene-1-ol:NAD+ oxidoreductase (EC 1.1.1.1), no gene assigned.

Limonene and pinene degradation
- H2O + (4S,7R)-4-Isopropenyl-7-methyl-2-oxo-oxepanone => (3S)-6-Hydroxy-3-isopropenyl-heptanoate in the cytosol. 4-isopropenyl-7-methyloxepan-2-one lactonohydrolase (EC 3.1.1.83), no gene assigned.

ATP biosynthesis
- ADP [cytosol] + Phosphate [cytosol] + 4 H+ [extracellularC] => H2O [cytosol] + ATP [cytosol] + 3 H+ [cytosol]. ATP synthase (four protons for one ATP) (periplasm) (EC 3.6.3.14, 7.1.2.2), no gene assigned.

L-leucine degradation I
- ADP + Phosphate + Isovaleryl-CoA => ATP + CoA + Isovaleric acid in the cytosol. 4-Methyl-2-oxopentanoate:NAD+ oxidoreductase (EC 1.2.1.25), no gene assigned.